One subsystem of R. opacus model B (LBLQMM/RhodococcusGSM), a genome-scale metabolic model of an organism or community that the file does not name: 3 reactions and 13 genes.
The model file names no subsystems; reactions are grouped by the subsystem or pathway that their identifiers have in BiGG, VMH, KEGG or MetaCyc, so a group may be only a fragment of its pathway.

1. Acetyl-CoA synthase (propionate), EC 6.2.1.17
   ATP + CoA + Propionate (n-C3:0) => AMP + Propanoyl-CoA + Diphosphate  (cytosol)
   Genes: WP_005248479.1 or WP_005250389.1 or WP_005250868.1 or WP_080578205.1

2. Propionyl-CoA carboxylase, EC 6.4.1.3
   ATP + Bicarbonate + Propanoyl-CoA => ADP + H+ + (S)-Methylmalonyl-CoA + Phosphate  (cytosol)
   Genes: WP_005248832.1 or WP_005250634.1 or (WP_005239544.1 and WP_025433112.1) or (WP_005239546.1 and WP_005247842.1) or (WP_005245735.1 and WP_025433113.1) or (WP_025433112.1 and WP_025433113.1)

3. (S)-Methylmalonate semialdehyde:NAD+ oxidoreductase (CoA-propanoylating), EC 1.2.1.27
   CoA + NAD+ + (S)-Methylmalonate semialdehyde => CO2 + NADH + Propanoyl-CoA  (cytosol)
   Genes: WP_037179827.1

Subsystem: Propanoate metabolism